Pathway: Metabolic pathways - Mugil cephalus (flathead mullet) (part 7 of 14)
KEGG pathway mcep01100
Organism: Mugil cephalus (flathead mullet) (Eukaryotes > Animals > Fishes > other Teleostei)
Genes are placed on KEGG's reference pathway by orthology. The organism may not use every step.

Further reactions:
  5-Dehydroepisterol <=> 24-Methylenecholesterol (R07492, EC 1.3.1.21). Catalysed by 7-dehydrocholesterol reductase: dhcr7.
  24-Methylenecholesterol <=> Campesterol. 24-Methylenecholesterol + NADPH + H+ <=> Campesterol + NADP+ (R07493, EC 1.3.1.-). Catalysed by Delta24-sterol reductase: dhcr24.
  (3S)-Citramalyl-CoA <=> Acetyl-CoA + Pyruvate (R00237, EC 4.1.3.25). Catalysed by (S)-citramalyl-CoA lyase: clybl (125018257).
  OPC8-CoA <=> trans-2-Enoyl-OPC8-CoA. OPC8-CoA + FAD <=> trans-2-Enoyl-OPC8-CoA + FADH2 (R07888, EC 1.3.3.6). Catalysed by acyl-CoA oxidase: acox1, acox3.
  OPC6-CoA <=> trans-2-Enoyl-OPC6-CoA. OPC6-CoA + FAD <=> trans-2-Enoyl-OPC6-CoA + FADH2 (R07892, EC 1.3.3.6). Catalysed by acyl-CoA oxidase: acox1, acox3.
  OPC4-CoA <=> trans-2-Enoyl-OPC4-CoA. OPC4-CoA + FAD <=> trans-2-Enoyl-OPC4-CoA + FADH2 (R07896, EC 1.3.3.6). Catalysed by acyl-CoA oxidase: acox1, acox3.
  Pyruvate <=> Oxaloacetate. ATP + Pyruvate + HCO3- <=> ADP + Orthophosphate + Oxaloacetate (R00344, EC 6.4.1.1). Catalysed by pyruvate carboxylase: 125005809.
  Citrate <=> Acetyl-CoA. ATP + Citrate + CoA <=> ADP + Orthophosphate + Acetyl-CoA + Oxaloacetate (R00352, EC 2.3.3.8). Catalysed by ATP citrate (pro-S)-lyase: aclya (124998451), aclyb (125022626).
  (2S)-Ethylmalonyl-CoA <=> (2R)-Ethylmalonyl-CoA (R09979, EC 5.1.99.1). Catalysed by methylmalonyl-CoA/ethylmalonyl-CoA epimerase: mcee.
  2-Oxoglutarate <=> L-Glutamate. L-Glutamate + NADP+ + H2O <=> 2-Oxoglutarate + Ammonia + NADPH + H+ (R00248, EC 1.4.1.3). Catalysed by glutamate dehydrogenase (NAD(P)+): 125018504, glud1b (125022161).
  D-Erythrose 4-phosphate + Glycerone phosphate <=> Sedoheptulose 1,7-bisphosphate. Sedoheptulose 1,7-bisphosphate <=> Glycerone phosphate + D-Erythrose 4-phosphate (R01829, EC 4.1.2.13). Catalysed by fructose-bisphosphate aldolase, class I: aldob, aldoca, aldocb, aldoab.
  3-Methyl-2-oxobutanoic acid <=> L-Valine. L-Valine + 2-Oxoglutarate <=> 3-Methyl-2-oxobutanoic acid + L-Glutamate (R01214, EC 2.6.1.42). Catalysed by branched-chain amino acid aminotransferase: 124998265, bcat1.
  (S)-3-Methyl-2-oxopentanoic acid <=> L-Isoleucine. L-Isoleucine + 2-Oxoglutarate <=> (S)-3-Methyl-2-oxopentanoic acid + L-Glutamate (R02199, EC 2.6.1.42). Catalysed by branched-chain amino acid aminotransferase: 124998265, bcat1.
  D-Glycerate <=> 2-Phospho-D-glycerate. D-Glycerate + ATP <=> 2-Phospho-D-glycerate + ADP (R08572, EC 2.7.1.165). Catalysed by glycerate 2-kinase: glyctk (125006398).
  L-Glutamate <=> L-Glutamyl-tRNA(Glu). tRNA(Glu) + L-Glutamate + ATP <=> L-Glutamyl-tRNA(Glu) + Diphosphate + AMP (R05578, EC 6.1.1.17). Catalysed by glutamyl-tRNA synthetase: ears2 (125003819); bifunctional glutamyl/prolyl-tRNA synthetase: eprs1 (125005039).
  Malonyl-[acp] methyl ester <=> 3-Ketoglutaryl-[acp] methyl ester. Malonyl-[acp] methyl ester + Malonyl-[acyl-carrier protein] <=> 3-Ketoglutaryl-[acp] methyl ester + CO2 + Acyl-carrier protein (R10115, EC 2.3.1.179). Catalysed by 3-oxoacyl-[acyl-carrier-protein] synthase II: 125019464, 125019465.
  Glutaryl-[acp] methyl ester <=> 3-Ketopimeloyl-[acp] methyl ester. Glutaryl-[acp] methyl ester + Malonyl-[acyl-carrier protein] <=> 3-Ketopimeloyl-[acp] methyl ester + CO2 + Acyl-carrier protein (R10119, EC 2.3.1.179). Catalysed by 3-oxoacyl-[acyl-carrier-protein] synthase II: 125019464, 125019465.
  alpha-D-Sedoheptulopyranose 7-phosphate <=> 2-epi-5-epi-Valiolone. alpha-D-Sedoheptulopyranose 7-phosphate <=> 2-epi-5-epi-Valiolone + Orthophosphate (R10937, EC 4.2.3.152). Catalysed by 2-epi-5-epi-valiolone synthase: eevs (125007449).
  Dodecanoyl-[acyl-carrier protein] <=> Dodecanoic acid. Dodecanoyl-[acyl-carrier protein] + H2O <=> Acyl-carrier protein + Dodecanoic acid (R04014, EC 3.1.2.21). Catalysed by medium-chain acyl-[acyl-carrier-protein] hydrolase: olah (125020273).
  Uridine <=> alpha-D-Ribose 1-phosphate. Uridine + Orthophosphate <=> Uracil + alpha-D-Ribose 1-phosphate (R01876, EC 2.4.2.3). Catalysed by uridine phosphorylase: upp1 (125016077), upp2 (125017332).
  Riboflavin <=> FMN. ATP + Riboflavin <=> ADP + FMN (R00549, EC 2.7.1.26). Catalysed by riboflavin kinase: 125012222, rfk (125012578).
  FMN <=> FAD. ATP + FMN <=> Diphosphate + FAD (R00161, EC 2.7.7.2). Catalysed by FAD synthetase: flad1 (125016031).
  5-Methoxy-2-methyl-3-(all-trans-polyprenyl)benzene-1,4-diol <=> 3-Demethylubiquinol. 5-Methoxy-2-methyl-3-(all-trans-polyprenyl)benzene-1,4-diol + Reduced acceptor + Oxygen <=> 3-Demethylubiquinol + Acceptor + H2O (R12067, EC 1.14.99.60). Catalysed by 3-demethoxyubiquinol 3-hydroxylase: coq7.
  L-Cystathionine <=> L-Homocysteine. L-Cystathionine + H2O <=> L-Homocysteine + Ammonia + Pyruvate (R01286, EC 4.4.1.13). Catalysed by kynurenine---oxoglutarate transaminase / cysteine-S-conjugate beta-lyase / glutamine---phenylpyruvate transaminase: kyat1 (124997095), 124997096, 125009809.
  L-Homocysteine <=> L-Methionine. 5-Methyltetrahydrofolate + L-Homocysteine <=> Tetrahydrofolate + L-Methionine (R00946, EC 2.1.1.13). Catalysed by 5-methyltetrahydrofolate--homocysteine methyltransferase: mtr (125022439).
  Cob(II)yrinate a,c diamide <=> Adenosyl cobyrinate a,c diamide. 2 ATP + 2 Cob(II)yrinate a,c diamide + [Reduced NADPH---hemoprotein reductase] <=> 2 Triphosphate + 2 Adenosyl cobyrinate a,c diamide + [Oxidized NADPH---hemoprotein reductase] (R12184, EC 2.5.1.17). Catalysed by cob(I)alamin adenosyltransferase: mmab (125012188).
  5-Carboxy-2-pentenoyl-CoA <=> (3S)-3-Hydroxyadipyl-CoA. 5-Carboxy-2-pentenoyl-CoA + H2O <=> (3S)-3-Hydroxyadipyl-CoA (R06942, EC 4.2.1.17). Catalysed by enoyl-CoA hydratase: echs1; enoyl-CoA hydratase / 3-hydroxyacyl-CoA dehydrogenase / 3,2-trans-enoyl-CoA isomerase: ehhadh; enoyl-CoA hydratase / long-chain 3-hydroxyacyl-CoA dehydrogenase: hadhab.
  (3S)-3-Hydroxyadipyl-CoA <=> 3-Oxoadipyl-CoA. (3S)-3-Hydroxyadipyl-CoA + NAD+ <=> 3-Oxoadipyl-CoA + NADH + H+ (R06941, EC 1.1.1.35). Catalysed by 3-hydroxyacyl-CoA dehydrogenase: hadh; enoyl-CoA hydratase / 3-hydroxyacyl-CoA dehydrogenase / 3,2-trans-enoyl-CoA isomerase: ehhadh.
  D-Fructose 6-phosphate <=> D-Mannose 6-phosphate. D-Mannose 6-phosphate <=> D-Fructose 6-phosphate (R00772, EC 5.3.1.8). Catalysed by mannose-6-phosphate isomerase: mpi (125014896).
  Oxaloacetate <=> L-Aspartate. L-Aspartate + 2-Oxoglutarate <=> Oxaloacetate + L-Glutamate (R00355, EC 2.6.1.1). Catalysed by aspartate aminotransferase, cytoplasmic: 125002077, got1l1, got1; aspartate aminotransferase, mitochondrial: 125005420.
  Pyruvate <=> L-Alanine. L-Alanine + 2-Oxoglutarate <=> Pyruvate + L-Glutamate (R00258, EC 2.6.1.2). Catalysed by alanine transaminase: 124995430, 125009889, gpt (125010416), 125010476.
  L-Glutamate <=> N-Acetyl-L-glutamate. Acetyl-CoA + L-Glutamate <=> CoA + N-Acetyl-L-glutamate (R00259, EC 2.3.1.1). Catalysed by N-acetylglutamate synthase: nags (124998322).
  7,8-Dihydroneopterin 3'-triphosphate <=> 6-Carboxy-5,6,7,8-tetrahydropterin. 7,8-Dihydroneopterin 3'-triphosphate + H2O <=> 6-Carboxy-5,6,7,8-tetrahydropterin + Acetaldehyde + Triphosphate (R09959, EC 4.1.2.50). Catalysed by 6-pyruvoyltetrahydropterin/6-carboxytetrahydropterin synthase: pts.
  Acetate <=> Acetyl-CoA. ATP + Acetate + CoA <=> AMP + Diphosphate + Acetyl-CoA (R00235, EC 6.2.1.1). Catalysed by acetyl-CoA synthetase: acss1 (124999204), acss2 (125008007), acss2l (125010305).
  L-Gulonate <=> L-Gulono-1,4-lactone. L-Gulono-1,4-lactone + H2O <=> L-Gulonate (R02933, EC 3.1.1.17). Catalysed by gluconolactonase: rgn (125000923).
  2-Oxo-3-hydroxy-4-phosphobutanoate <=> O-Phospho-4-hydroxy-L-threonine. O-Phospho-4-hydroxy-L-threonine + 2-Oxoglutarate <=> 2-Oxo-3-hydroxy-4-phosphobutanoate + L-Glutamate (R05085, EC 2.6.1.52). Catalysed by phosphoserine aminotransferase: psat1.
  Pyridoxine phosphate <=> Pyridoxal phosphate. Pyridoxine phosphate + Oxygen <=> Hydrogen peroxide + Pyridoxal phosphate (R00278, EC 1.4.3.5). Catalysed by pyridoxamine 5'-phosphate oxidase: pnpo (125022744).
  Thiamin monophosphate <=> Thiamine. Thiamin monophosphate + H2O <=> Thiamine + Orthophosphate (R02135, EC 3.1.3.1, 3.1.3.2). Catalysed by alkaline phosphatase: alpl, alpi.1, 125010027, alp3; low molecular weight phosphotyrosine protein phosphatase: acp1 (124999396).
  Thiamine <=> Thiamin diphosphate. ATP + Thiamine <=> AMP + Thiamin diphosphate (R00619, EC 2.7.6.2). Catalysed by thiamine pyrophosphokinase: tpk1 (124995521).
  L-Tryptophan <=> Tryptamine. L-Tryptophan <=> Tryptamine + CO2 (R00685, EC 4.1.1.105, 4.1.1.28). Catalysed by aromatic-L-amino-acid/L-tryptophan decarboxylase: ddc.
  2-trans,6-trans-Farnesal <=> Farnesoic acid. 2-trans,6-trans-Farnesal + NAD+ + H2O <=> Farnesoic acid + NADH + H+ (R08146, EC 1.2.1.3). Catalysed by aldehyde dehydrogenase (NAD+): aldh16a1, 125013531, 125014106, 125016696, 125021607.
  (S)-Dihydroorotate <=> Orotate. (S)-Dihydroorotate + Quinone <=> Orotate + Hydroquinone (R01868, EC 1.3.5.2). Catalysed by dihydroorotate dehydrogenase: dhodh (125005973).
  Orotate + 5-Phospho-alpha-D-ribose 1-diphosphate <=> Orotidine 5'-phosphate. Orotidine 5'-phosphate + Diphosphate <=> Orotate + 5-Phospho-alpha-D-ribose 1-diphosphate (R01870, EC 2.4.2.10). Catalysed by uridine monophosphate synthetase: umps (125017554).
  Orotidine 5'-phosphate <=> UMP. Orotidine 5'-phosphate <=> UMP + CO2 (R00965, EC 4.1.1.23). Catalysed by uridine monophosphate synthetase: umps.
  L-Threonine <=> 2-Oxobutanoate. L-Threonine <=> 2-Oxobutanoate + Ammonia (R00996, EC 4.3.1.19). Catalysed by threonine dehydratase: 125018868; L-serine/L-threonine ammonia-lyase: 125012339, sdsl.
  L-Cystathionine <=> L-Cysteine. L-Cystathionine + H2O <=> L-Cysteine + Ammonia + 2-Oxobutanoate (R01001, EC 4.4.1.1). Catalysed by cystathionine gamma-lyase: 125009426.
  L-Tyrosine <=> Tyramine. L-Tyrosine <=> Tyramine + CO2 (R00736, EC 4.1.1.28). Catalysed by aromatic-L-amino-acid/L-tryptophan decarboxylase: ddc.
  Ammonia <=> L-Glutamine. ATP + L-Glutamate + Ammonia <=> ADP + Orthophosphate + L-Glutamine (R00253, EC 6.3.1.2). Catalysed by glutamine synthetase: 124996215, glulb (125009090), glula (125010252).
  (2R)-3-Sulfolactate <=> 3-Sulfopyruvate. (2R)-3-Sulfolactate + NAD+ <=> 3-Sulfopyruvate + NADH + H+ (R07136, EC 1.1.1.37). Catalysed by malate dehydrogenase: 125003567, mdh1ab; malate dehydrogenase: mdh2.
  N-Acetylornithine <=> L-Ornithine. N-Acetylornithine + H2O <=> Acetate + L-Ornithine (R00669, EC 3.5.1.14). Catalysed by aminoacylase: 125007271.
  L-Aspartate <=> beta-Alanine. L-Aspartate <=> beta-Alanine + CO2 (R00489, EC 4.1.1.11, 4.1.1.15). Catalysed by glutamate decarboxylase: gad2, 125010537, 125017861; sulfinoalanine decarboxylase / aspartate 1-decarboxylase: csad (124997558), 125015777, 125015850.
  Acetoacetate <=> (R)-3-Hydroxybutanoate. (R)-3-Hydroxybutanoate + NAD+ <=> Acetoacetate + NADH + H+ (R01361, EC 1.1.1.30). Catalysed by 3-hydroxybutyrate dehydrogenase: bdh1 (124995895).
  Spermine <=> 3-Aminopropanal. Spermine + Oxygen + H2O <=> Spermidine + 3-Aminopropanal + Hydrogen peroxide (R09076, EC 1.5.3.16). Catalysed by spermine oxidase: smox (125004230).
  3-Aminopropanal <=> beta-Alanine. 3-Aminopropanal + NAD+ + H2O <=> beta-Alanine + NADH + H+ (R00904, EC 1.2.1.3, 1.2.1.5). Catalysed by aldehyde dehydrogenase (NAD+): aldh16a1, 125013531, 125014106, 125016696, 125021607; aldehyde dehydrogenase (NAD(P)+): aldh3b1 (124997844), aldh3b4 (125012156); aldehyde dehydrogenase family 9 member A1: aldh9a1a.1, aldh9a1b; aldehyde dehydrogenase family 7 member A1: aldh7a1.
  dTDP-glucose <=> dTDP-4-oxo-6-deoxy-D-glucose. dTDP-glucose <=> dTDP-4-oxo-6-deoxy-D-glucose + H2O (R06513, EC 4.2.1.46). Catalysed by dTDP-glucose 4,6-dehydratase: 125000554.
  N-Acetyl-alpha-D-galactosamine 1-phosphate <=> UDP-N-acetyl-D-galactosamine. UTP + N-Acetyl-alpha-D-galactosamine 1-phosphate <=> Diphosphate + UDP-N-acetyl-D-galactosamine (R10183, EC 2.7.7.83). Catalysed by UDP-N-acetylglucosamine/UDP-N-acetylgalactosamine diphosphorylase: uap1l1, uap1.
  Glycerone <=> Glycerone phosphate. ATP + Glycerone <=> ADP + Glycerone phosphate (R01011, EC 2.7.1.29). Catalysed by triose/dihydroxyacetone kinase / FAD-AMP lyase (cyclizing): tkfc (125012353).
  (S)-Malate <=> Pyruvate + CO2. (S)-Malate + NADP+ <=> Pyruvate + CO2 + NADPH + H+ (R00216, EC 1.1.1.40). Catalysed by malate dehydrogenase (oxaloacetate-decarboxylating)(NADP+): me1 (125016679), me3 (125017943).
  Sulfate <=> Adenylyl sulfate. ATP + Sulfate <=> Diphosphate + Adenylyl sulfate (R00529, EC 2.7.7.4). Catalysed by 3'-phosphoadenosine 5'-phosphosulfate synthase: papss1 (125004221), 125019127.
  Adenylyl sulfate <=> 3'-Phosphoadenylyl sulfate. ATP + Adenylyl sulfate <=> ADP + 3'-Phosphoadenylyl sulfate (R00509, EC 2.7.1.25). Catalysed by 3'-phosphoadenosine 5'-phosphosulfate synthase: papss1, 125019127.
  2,5-Dioxopentanoate <=> 2-Oxoglutarate. 2,5-Dioxopentanoate + NADP+ + H2O <=> 2-Oxoglutarate + NADPH + H+ (R00264, EC 1.2.1.3). Catalysed by aldehyde dehydrogenase (NAD+): aldh16a1, 125013531, 125014106, 125016696, 125021607.
  Phenylpyruvate <=> L-Phenylalanine. L-Phenylalanine + 2-Oxoglutarate <=> Phenylpyruvate + L-Glutamate (R00694, EC 2.6.1.1, 2.6.1.5). Catalysed by tyrosine aminotransferase: tat; aspartate aminotransferase, cytoplasmic: 125002077, got1l1, got1; aspartate aminotransferase, mitochondrial: 125005420.
  L-Glutamate 5-semialdehyde <=> L-Glutamate. L-Glutamate 5-semialdehyde + NADP+ + H2O <=> L-Glutamate + NADPH + H+ (R13148, EC 1.2.1.88). Catalysed by 1-pyrroline-5-carboxylate dehydrogenase: aldh4a1 (125007247).
  D-Mannose 6-phosphate <=> 3-Deoxy-D-glycero-D-galacto-non-2-ulopyranosonate 9-phosphate. Phosphoenolpyruvate + D-Mannose 6-phosphate + H2O <=> 3-Deoxy-D-glycero-D-galacto-non-2-ulopyranosonate 9-phosphate + Orthophosphate (R11439, EC 2.5.1.132). Catalysed by sialic acid synthase: 125003896, 125004087, 125004788.
  3-Deoxy-D-glycero-D-galacto-non-2-ulopyranosonate <=> CMP-3-deoxy-D-glycero-D-galacto-non-2-ulopyranosonate. CTP + 3-Deoxy-D-glycero-D-galacto-non-2-ulopyranosonate <=> Diphosphate + CMP-3-deoxy-D-glycero-D-galacto-non-2-ulopyranosonate (R11441, EC 2.7.7.92). Catalysed by N-acylneuraminate/3-deoxy-D-glycero-D-galacto-nononate cytidylyltransferase: cmasa.
  UDP-glucuronate <=> UDP-D-xylose. UDP-glucuronate <=> UDP-D-xylose + CO2 (R01384, EC 4.1.1.35). Catalysed by UDP-glucuronate decarboxylase: uxs1 (125017565).
  N-Acetyl-D-glucosamine <=> N-Acetyl-D-glucosamine 6-phosphate. ATP + N-Acetyl-D-glucosamine <=> ADP + N-Acetyl-D-glucosamine 6-phosphate (R01201, EC 2.7.1.59). Catalysed by N-acetylglucosamine kinase: nagk (125015178).
  L-Ornithine <=> Putrescine. L-Ornithine <=> Putrescine + CO2 (R00670, EC 4.1.1.17). Catalysed by ornithine decarboxylase: 124998130, 124998139, odc1 (125023753).
  Sphingosine 1-phosphate <=> Ethanolamine phosphate. Sphingosine 1-phosphate <=> Ethanolamine phosphate + Hexadecenal (R06516, EC 4.1.2.27). Catalysed by sphinganine-1-phosphate aldolase: sgpl1 (125018407).
  Lc3Cer <=> Paragloboside. UDP-D-galactose + Lc3Cer <=> UDP + Paragloboside (R05977, EC 2.4.1.275, 2.4.1.-). Catalysed by beta-1,4-galactosyltransferase 1: 124995861, b4galt1l; beta-1,4-galactosyltransferase 2: b4galt2; beta-1,4-galactosyltransferase 3: b4galt3, si:dkey-199f5.8; beta-1,4-galactosyltransferase 4: b4galt4 (125020865).
  Hexadecanoic acid <=> Palmitoyl-CoA. ATP + Hexadecanoic acid + CoA <=> AMP + Palmitoyl-CoA + Diphosphate (R01280, EC 6.2.1.3). Catalysed by long-chain-fatty-acid---CoA ligase: acsl1a (125004091), acsl4a (125007957), 125008405, acsl3b (125010878), acsl2 (125012922), acsl3a (125013966), acsl6 (125021678), acsl5 (125023014); long-chain-fatty-acid---CoA ligase: acsbg2 (125009328), 125012849, acsbg1 (125015256).
  Ubiquinone + NADH + H+ => Ubiquinol + NAD+. Ubiquinone + NADH + H+ + 4 H+ <=> Ubiquinol + NAD+ + 4 H+ (R11945, EC 7.1.1.2). Catalysed by NADH dehydrogenase (ubiquinone) Fe-S protein 1: 125000857; NADH dehydrogenase (ubiquinone) Fe-S protein 2: ndufs2 (124995587); NADH dehydrogenase (ubiquinone) Fe-S protein 3: ndufs3 (125005833); NADH dehydrogenase (ubiquinone) Fe-S protein 7: ndufs7 (125009980); NADH dehydrogenase (ubiquinone) Fe-S protein 8: ndufs8a (125004617), ndufs8b (125008478); NADH dehydrogenase (ubiquinone) flavoprotein 1: 125015960, ndufv1 (125020213); NADH dehydrogenase (ubiquinone) flavoprotein 2: ndufv2 (125010307).
  Ubiquinone + Succinate <=> Ubiquinol + Fumarate (R13223, EC 1.3.5.1). Catalysed by succinate dehydrogenase (ubiquinone) flavoprotein subunit: sdha; succinate dehydrogenase (ubiquinone) iron-sulfur subunit: sdhb, 125014338.
  D-Ribose 5-phosphate <=> 5-Phospho-alpha-D-ribose 1-diphosphate. ATP + D-Ribose 5-phosphate <=> AMP + 5-Phospho-alpha-D-ribose 1-diphosphate (R01049, EC 2.7.6.1). Catalysed by ribose-phosphate pyrophosphokinase: 125000558, prps1b (125008070).
  (Glc)3 (GlcNAc)2 (Man)9 (PP-Dol)1 + Protein asparagine <=> Dolichyl diphosphate + (Glc)3 (GlcNAc)2 (Man)9 (Asn)1. Protein asparagine + G00008 <=> Dolichyl diphosphate + G00009 (R05976, EC 2.4.99.18). Catalysed by dolichyl-diphosphooligosaccharide---protein glycosyltransferase: 125015849, 125020030, stt3a (125020800); dolichyl-diphosphooligosaccharide---protein glycosyltransferase subunit 1 (ribophorin I): rpn1 (125006771); dolichyl-diphosphooligosaccharide---protein glycosyltransferase subunit 2 (ribophorin II): rpn2 (125007274); dolichyl-diphosphooligosaccharide---protein glycosyltransferase subunit DAD1/OST2: dad1 (125011137); dolichyl-diphosphooligosaccharide---protein glycosyltransferase subunit DDOST/WBP1: ddost (124995573).
  ADP + Orthophosphate <=> ATP + H2O. ATP + H2O <=> ADP + Orthophosphate (R00086, EC 3.6.1.15, 3.6.1.5, 3.6.1.-). Catalysed by adenosinetriphosphatase: entpd2b (124997133), 125012337; apyrase: entpd3 (125016793), entpd1 (125022520); nucleoside-triphosphatase: ntpcr (125018847).
  Malonyl-[acyl-carrier protein] + Hexadecanoyl-[acp] <=> 3-Oxostearoyl-[acp]. Hexadecanoyl-[acp] + Malonyl-[acyl-carrier protein] <=> 3-Oxostearoyl-[acp] + Acyl-carrier protein + CO2 (R07762, EC 2.3.1.179, 2.3.1.199). Catalysed by 3-oxoacyl-[acyl-carrier-protein] synthase II: 125019464, 125019465; elongation of very long chain fatty acids protein 6: elovl6 (125008211), 125018513, 125022644.
  Octanoyl-[acp] <=> Octanoic acid. Octanoyl-[acp] + H2O <=> Acyl-carrier protein + Octanoic acid (R08157, EC 3.1.2.21). Catalysed by medium-chain acyl-[acyl-carrier-protein] hydrolase: olah.
  Decanoyl-[acp] <=> Decanoic acid. Decanoyl-[acp] + H2O <=> Acyl-carrier protein + Decanoic acid (R08158, EC 3.1.2.21). Catalysed by medium-chain acyl-[acyl-carrier-protein] hydrolase: olah.
  Tetradecanoyl-[acp] <=> Tetradecanoic acid. Tetradecanoyl-[acp] + H2O <=> Acyl-carrier protein + Tetradecanoic acid (R08159, EC 3.1.2.14). Catalysed by fatty acid synthase, animal type: fasn.
  Hexadecanoyl-[acp] <=> Hexadecanoic acid. Hexadecanoyl-[acp] + H2O <=> Acyl-carrier protein + Hexadecanoic acid (R01706, EC 2.3.1.85). Catalysed by fatty acid synthase, animal type: fasn.
  Hexadecanoic acid <=> Palmitoyl-CoA. Palmitoyl-CoA + H2O <=> CoA + Hexadecanoic acid (R01274, EC 3.1.2.2, 3.1.2.22). Catalysed by acyl-coenzyme A thioesterase 1/2/4: acot20 (124998647), 125000348, 125010110; palmitoyl-protein thioesterase: ppt2b (125019471), ppt1 (125019596); acyl-coenzyme A thioesterase 7: acot7 (125000571).
  Palmitoyl-CoA + Retinol <=> CoA + Retinyl palmitate (R02367, EC 2.3.1.76). Catalysed by diacylglycerol O-acyltransferase 1: 125015075, 125016860, dgat1a.
  Links Retinyl palmitate and Hexadecanoic acid + Retinol. Retinyl palmitate + H2O <=> Retinol + Hexadecanoic acid (R02368, EC 3.1.1.-). Catalysed by patatin-like phospholipase domain-containing protein 4: pnpla4 (125000929).
  Retinol <=> Retinal. Retinol + NAD+ <=> Retinal + NADH + H+ (R02124, EC 1.1.1.1, 1.1.1.105). Catalysed by S-(hydroxymethyl)glutathione dehydrogenase / alcohol dehydrogenase: 125008521, 125008617, 125023225, 125023622, 125023623, 125023624, 125023625; all-trans-retinol dehydrogenase (NAD+): 125010370; dehydrogenase/reductase SDR family member 7C: 124997239, dhrs7cb (125022913).
  Retinal <=> beta-Carotene. beta-Carotene + Oxygen <=> 2 Retinal (R00032, EC 1.13.11.63). Catalysed by beta-carotene 15,15'-dioxygenase: bco1 (124995733), bco1l (125000656).
  Retinal <=> Retinoate. Retinal + NAD+ + H2O <=> Retinoate + NADH + H+ (R02123, EC 1.2.1.36). Catalysed by retinal dehydrogenase: aldh1a2 (125005601), aldh1a3 (125005764).
  Retinoate <=> all-trans-4-Hydroxyretinoic acid. Retinoate + [Reduced NADPH---hemoprotein reductase] + Oxygen <=> all-trans-4-Hydroxyretinoic acid + [Oxidized NADPH---hemoprotein reductase] + H2O (R08392, EC 1.14.14.1, 1.14.14.-). Catalysed by cytochrome P450 family 3 subfamily A: 125004587, 125004588, 125018446, 125018447, 125019812; cytochrome P450 family 26 subfamily A: cyp26a1 (125022500); cytochrome P450 family 26 subfamily B: cyp26b1 (125014578); cytochrome P450 family 26 subfamily C: cyp26c1 (125018591).
  Retinal <=> Retinoate. Retinal + Oxygen + H2O <=> Retinoate + Hydrogen peroxide (R02125, EC 1.2.3.1). Catalysed by aldehyde oxidase: 125001147, 125001148.
  Links Retinol and Retinyl ester. Acyl-CoA + Retinol <=> CoA + Retinyl ester (R02366, EC 2.3.1.76). Catalysed by diacylglycerol O-acyltransferase 1: 125015075, 125016860, dgat1a.
  Links Retinyl ester and 11-cis-Retinol. Retinyl ester + H2O <=> 11-cis-Retinol + Fatty acid (R08388, EC 3.1.1.64). Catalysed by retinoid isomerohydrolase / lutein isomerase: 125009440, rpe65a (125010667).
  11-cis-Retinol <=> 11-cis-Retinyl palmitate. Palmitoyl-CoA + 11-cis-Retinol <=> CoA + 11-cis-Retinyl palmitate (R08381, EC 2.3.1.76). Catalysed by diacylglycerol O-acyltransferase 1: 125015075, 125016860, dgat1a.
  11-cis-Retinol <=> 11-cis-Retinyl palmitate. Palmitoylphosphatidylcholine + 11-cis-Retinol <=> 11-cis-Retinyl palmitate + 2-Acyl-sn-glycero-3-phosphocholine (R08389, EC 2.3.1.135). Catalysed by phosphatidylcholine-retinol O-acyltransferase: lrata (125000078), si:dkey-30k22.5 (125000083), lratb.2 (125009964), 125010096.
  Retinol <=> Retinal. Retinol + NADP+ <=> Retinal + NADPH + H+ (R08379, EC 1.1.1.300, 1.1.1.-). Catalysed by short-chain dehydrogenase/reductase 3: dhrs3b (125007388); dehydrogenase/reductase SDR family member 4: dhrs4 (125008115); retinol dehydrogenase 8: zmp:0000001048 (124998242), rdh8a (124998431), 125004294, zgc:109982 (125009690); retinol dehydrogenase 10: rdh10a (124995938), rdh20 (125006636), 125006884; retinol dehydrogenase 12: si:dkey-73n8.3 (124995519), zgc:112332 (124995520), rdh12l (124996048), 125005665, 125015435, crdhl (125016328), rdh12 (125023306); retinol dehydrogenase 13: 125023061.
  Links Retinol and Retinyl ester. Phosphatidylcholine + Retinol <=> 2-Acyl-sn-glycero-3-phosphocholine + Retinyl ester (R08387, EC 2.3.1.135). Catalysed by phosphatidylcholine-retinol O-acyltransferase: lrata, si:dkey-30k22.5, lratb.2, 125010096.
  CoA <=> Acyl-carrier protein. CoA + Apo-[acyl-carrier protein] <=> Adenosine 3',5'-bisphosphate + Acyl-carrier protein (R01625, EC 2.7.8.-). Catalysed by 4'-phosphopantetheinyl transferase: aasdhppt (125014095).
  Pantetheine 4'-phosphate <=> Dephospho-CoA. Dephospho-CoA + H2O <=> Pantetheine 4'-phosphate + AMP (R03036, EC 3.6.1.9). Catalysed by ectonucleotide pyrophosphatase/phosphodiesterase family member 1/3: enpp1 (124999438), 125019750.
  Acetyl-CoA <=> Malonyl-CoA. Malonyl-CoA <=> Acetyl-CoA + CO2 (R00233, EC 4.1.1.9). Catalysed by malonyl-CoA decarboxylase: mlycd (125015198).
  Malonyl-CoA <=> Very-long-chain 3-oxoacyl-CoA. Very-long-chain acyl-CoA + Malonyl-CoA <=> Very-long-chain 3-oxoacyl-CoA + CO2 + CoA (R10825, EC 2.3.1.199). Catalysed by elongation of very long chain fatty acids protein 6: elovl6, 125018513, 125022644; elongation of very long chain fatty acids protein 5: elovl5 (125019128); elongation of very long chain fatty acids protein 1: elovl1b (125009299), elovl1a (125011303); elongation of very long chain fatty acids protein 4: 124999388, elovl8b (125009325), elovl8a (125010800), elovl4a (125016463); elongation of very long chain fatty acids protein 7: elovl7a (125012652).
  Acetoacetyl-CoA <=> Acetoacetate. Succinyl-CoA + Acetoacetate <=> Succinate + Acetoacetyl-CoA (R00410, EC 2.8.3.5). Catalysed by 3-oxoacid CoA-transferase: oxct1a (125012248).
  Acetoacetyl-CoA <=> Acetoacetate. ATP + Acetoacetate + CoA <=> AMP + Diphosphate + Acetoacetyl-CoA (R01357, EC 6.2.1.16). Catalysed by acetoacetyl-CoA synthetase: aacs (125012257).
  Cholesterol <=> Cholesterol sulfate. Cholesterol + Sulfate <=> Cholesterol sulfate + H2O (R08941, EC 3.1.6.2). Catalysed by steryl-sulfatase: sts (125001248).
  Cholesterol <=> Cholesterol sulfate. Cholesterol + 3'-Phosphoadenylyl sulfate <=> Cholesterol sulfate + Adenosine 3',5'-bisphosphate (R08977, EC 2.8.2.2). Catalysed by alcohol sulfotransferase: sult2st3 (125016691), 125022919, 125022920.
  Cholesterol <=> 7-Dehydrocholesterol. Cholesterol + Oxygen + NADH + H+ <=> 7-Dehydrocholesterol + NAD+ + 2 H2O (R11007, EC 1.14.19.21). Catalysed by cholesterol 7-desaturase: zgc:92275 (124996303).
  Cholesterol <=> 7-Dehydrocholesterol. Cholesterol + Oxygen + NADPH + H+ <=> 7-Dehydrocholesterol + NADP+ + 2 H2O (R11008, EC 1.14.19.21). Catalysed by cholesterol 7-desaturase: zgc:92275.
  3alpha,7alpha-Dihydroxy-5beta-cholestane <=> 3alpha,7alpha,12alpha-Trihydroxy-5beta-cholestane. 3alpha,7alpha-Dihydroxy-5beta-cholestane + [Reduced NADPH---hemoprotein reductase] + Oxygen <=> 3alpha,7alpha,12alpha-Trihydroxy-5beta-cholestane + [Oxidized NADPH---hemoprotein reductase] + H2O (R07204, EC 1.14.14.139). Catalysed by sterol 12-alpha-hydroxylase: 125010344.
  Episterol <=> 5,7,24(28)-Ergostatrienol. Episterol + 2 Ferrocytochrome b5 + Oxygen + 2 H+ <=> 5,7,24(28)-Ergostatrienol + 2 Ferricytochrome b5 + 2 H2O (R07505). Catalysed by Delta7-sterol 5-desaturase: 125014312, 125021234.
  24-Methylenecholesterol <=> 24-epi-Campesterol. 24-Methylenecholesterol + NADPH + H+ <=> 24-epi-Campesterol + NADP+ (R11096, EC 1.3.1.-). Catalysed by Delta24-sterol reductase: dhcr24.
  Carnosine <=> beta-Alanyl-N(pi)-methyl-L-histidine. S-Adenosyl-L-methionine + Carnosine <=> S-Adenosyl-L-homocysteine + beta-Alanyl-N(pi)-methyl-L-histidine (R02144, EC 2.1.1.22). Catalysed by carnosine N-methyltransferase: carnmt1 (125012928).
  beta-Alanine <=> Carnosine. Carnosine + H2O <=> beta-Alanine + L-Histidine (R01166, EC 3.4.13.18). Catalysed by cytosolic nonspecific dipeptidase: cndp2 (125020538).
  3-Oxopropanoate <=> beta-Alanine. beta-Alanine + 2-Oxoglutarate <=> 3-Oxopropanoate + L-Glutamate (R00908, EC 2.6.1.19). Catalysed by 4-aminobutyrate aminotransferase / (S)-3-amino-2-methylpropionate transaminase: abat.
  Propanoyl-CoA <=> (S)-Methylmalonyl-CoA. (S)-Methylmalonyl-CoA <=> Propanoyl-CoA + CO2 (R00923, EC 4.1.1.-). Catalysed by ethylmalonyl-CoA/methylmalonyl-CoA decarboxylase: echdc1 (125015767).
  Methylmalonate <=> (R)-Methylmalonyl-CoA. Methylmalonate + CoA + ATP <=> (R)-Methylmalonyl-CoA + AMP + Diphosphate (R03383, EC 6.2.1.-). Catalysed by malonyl-CoA/methylmalonyl-CoA synthetase: acsf3 (125005483).
  Propanoyl-CoA <=> 2-Methylacetoacetyl-CoA. Propanoyl-CoA + Acetyl-CoA <=> CoA + 2-Methylacetoacetyl-CoA (R00927, EC 2.3.1.16). Catalysed by acetyl-CoA acyltransferase 2: acaa2.
  Propanoyl-CoA <=> Enzyme N6-(S-propyldihydrolipoyl)lysine. Propanoyl-CoA + Enzyme N6-(dihydrolipoyl)lysine <=> CoA + Enzyme N6-(S-propyldihydrolipoyl)lysine (R10998, EC 2.3.1.168). Catalysed by 2-oxoisovalerate dehydrogenase E2 component (dihydrolipoyl transacylase): dbt.
